TBE6-bin-05 (celawson87/reverseEcology): Naphthalene degradation
Organism: an organism or community that the file does not name
7 reactions and 4 genes.
The model file names no subsystems; reactions are grouped by the subsystem or pathway that their identifiers have in BiGG, VMH, KEGG or MetaCyc, so a group may be only a fragment of its pathway.

reaction | equation | compartment | EC | gene rule | PMID
rxn04723 | H2O + NAD + 3-Methylsalicylaldehyde <-> NADH + 2 H+ + 3-Methylsalicylate | cytosol | 1.2.1.- | TBE6-bin-05_CDS_1696 | -
2 naphthylmethanol NAD oxidoreductase | NAD + (2-Naphthyl)methanol <-> NADH + H+ + 2-Naphthaldehyde | cytosol | 1.1.1.1 | TBE6-bin-05_CDS_1931 or TBE6-bin-05_CDS_2797 or TBE6-bin-05_CDS_2017 | -
rxn04737 | H2O + NAD + 2-Naphthaldehyde <-> NADH + 2 H+ + 2-Naphthoic acid | cytosol | 1.2.1.- | TBE6-bin-05_CDS_1696 | -
salicylaldehyde:NAD+ oxidoreductase | H2O + NAD + Salicylaldehyde <-> NADH + 2 H+ + SALC | cytosol | 1.2.1.-, 1.2.1.65 | TBE6-bin-05_CDS_1696 | -
1 hydroxymethylnaphthalene NAD oxidoreductase | NAD + 1-Naphthalenemethanol <-> NADH + H+ + 1-Naphthaldehyde | cytosol | 1.1.1.1 | TBE6-bin-05_CDS_2797 or TBE6-bin-05_CDS_1931 or TBE6-bin-05_CDS_2017 | -
rxn04727 | H2O + NAD + 1-Naphthaldehyde <-> NADH + 2 H+ + 1-Naphthoic acid | cytosol | 1.2.1.- | TBE6-bin-05_CDS_1696 | -
rxn04744 | H2O + NAD + 4-Hydroxymethylsalicylaldehyde <-> NADH + 2 H+ + 4-Hydroxymethylsalicylate | cytosol | 1.2.1.- | TBE6-bin-05_CDS_1696 | -